Cardiolipin Biosynthesis CL(a-13:0/16:0/i-17:0/19:0) (SMP0685052)

Organism: Rattus norvegicus
Category: Metabolite Pathway / Metabolic
Propagated by homology from SMP0234805

Summary:
Cardiolipin (CL) is an important component of the inner mitochondrial membrane where it constitutes about 20% of the total lipid composition. It is essential for the optimal function of numerous enzymes that are involved in mitochondrial energy metabolism (Wikipedia). Cardiolipin biosynthesis occurs mainly in the mitochondria, but there also exists an alternative synthesis route for CDP-diacylglycerol that takes place in the endoplasmic reticulum. This second route may supplement this pathway. All membrane-localized enzymes are coloured dark green in the image. First, dihydroxyacetone phosphate (or glycerone phosphate) from glycolysis is used by the cytosolic enzyme glycerol-3-phosphate dehydrogenase [NAD(+)] to synthesize sn-glycerol 3-phosphate. Second, the mitochondrial outer membrane enzyme glycerol-3-phosphate acyltransferase esterifies an acyl-group to the sn-1 position of sn-glycerol 3-phosphate to form 1-acyl-sn-glycerol 3-phosphate (lysophosphatidic acid or LPA). Third, the enzyme 1-acyl-sn-glycerol-3-phosphate acyltransferase converts LPA into phosphatidic acid (PA or 1,2-diacyl-sn-glycerol 3-phosphate) by esterifying an acyl-group to the sn-2 position of the glycerol backbone. PA is then transferred to the inner mitochondrial membrane to continue cardiolipin synthesis. Fourth, magnesium-dependent phosphatidate cytidylyltransferase catalyzes the conversion of PA into CDP-diacylglycerol. Fifth, CDP-diacylglycerol--glycerol-3-phosphate 3-phosphatidyltransferase synthesizes phosphatidylglycerophosphate (PGP). Sixth, phosphatidylglycerophosphatase and protein-tyrosine phosphatase dephosphorylates PGP to form phosphatidylglycerol (PG). Last, cardiolipin synthase catalyzes the synthesis of cardiolipin by transferring a phosphatidyl group from a second CDP-diacylglycerol to PG. It requires a divalent metal cation cofactor.

References:
PMID 15057822, PMID 22673903, PMID 15489334, PMID 15632090